# Fatty acid metabolism - Bubalus bubalis (water buffalo) (part 2 of 2)
KEGG pathway bbub01212
Organism: Bubalus bubalis (water buffalo) (Eukaryotes > Animals > Mammals > Artiodactyla)
Derived from the reference map by orthology, which does not show that the pathway is active here.

beta-Oxidation (module M00087, complete in this genome):
(25) Butanoyl-CoA <=> Crotonoyl-CoA. Butanoyl-CoA + FAD <=> FADH2 + Crotonoyl-CoA (R01175, EC 1.3.3.6, 1.3.8.1, 1.3.8.7). Catalysed by acyl-CoA oxidase: ACOX1, ACOX3; butyryl-CoA dehydrogenase: ACADS; acyl-CoA dehydrogenase: ACADM, 123465897; short-chain 2-methylacyl-CoA dehydrogenase: ACADSB.
(26) Crotonoyl-CoA <=> (S)-3-Hydroxybutanoyl-CoA. (S)-3-Hydroxybutanoyl-CoA <=> Crotonoyl-CoA + H2O (R03026, EC 4.2.1.17). Catalysed by enoyl-CoA hydratase: ECHS1; enoyl-CoA hydratase / 3-hydroxyacyl-CoA dehydrogenase / 3,2-trans-enoyl-CoA isomerase: EHHADH; enoyl-CoA hydratase / long-chain 3-hydroxyacyl-CoA dehydrogenase: HADHA.
(27) (S)-3-Hydroxybutanoyl-CoA <=> Acetoacetyl-CoA. (S)-3-Hydroxybutanoyl-CoA + NAD+ <=> Acetoacetyl-CoA + NADH + H+ (R01975, EC 1.1.1.35). Catalysed by 3-hydroxyacyl-CoA dehydrogenase: HADH; enoyl-CoA hydratase / 3-hydroxyacyl-CoA dehydrogenase / 3,2-trans-enoyl-CoA isomerase: EHHADH.
(28) Acetoacetyl-CoA <=> Acetyl-CoA. 2 Acetyl-CoA <=> CoA + Acetoacetyl-CoA (R00238, EC 2.3.1.16, 2.3.1.9). Catalysed by acetyl-CoA C-acetyltransferase: ACAT1, ACAT2; acetyl-CoA acyltransferase 2: ACAA2; acetyl-CoA acyltransferase: HADHB; acetyl-CoA acyltransferase 1: ACAA1.

Fatty acid elongation in mitochondria (module M00085, complete in this genome):
(1) Acyl-CoA + Acetyl-CoA => 3-Oxoacyl-CoA. Acyl-CoA + Acetyl-CoA <=> CoA + 3-Oxoacyl-CoA (R00391, EC 2.3.1.16). Catalysed by acetyl-CoA acyltransferase 2: ACAA2; acetyl-CoA acyltransferase: HADHB.
(2) 3-Oxoacyl-CoA => (3S)-3-Hydroxyacyl-CoA. (3S)-3-Hydroxyacyl-CoA + NAD+ <=> 3-Oxoacyl-CoA + NADH + H+ (R01778, EC 1.1.1.211, 1.1.1.35). Catalysed by 3-hydroxyacyl-CoA dehydrogenase: HADH; enoyl-CoA hydratase / long-chain 3-hydroxyacyl-CoA dehydrogenase: HADHA.
(3) (3S)-3-Hydroxyacyl-CoA => trans-2,3-Dehydroacyl-CoA. (3S)-3-Hydroxyacyl-CoA <=> trans-2,3-Dehydroacyl-CoA + H2O (R02685, EC 4.2.1.17). Catalysed by enoyl-CoA hydratase: ECHS1; enoyl-CoA hydratase / long-chain 3-hydroxyacyl-CoA dehydrogenase: HADHA.
(4) trans-2,3-Dehydroacyl-CoA => Acyl-CoA. Acyl-CoA + NADP+ <=> trans-2,3-Dehydroacyl-CoA + NADPH + H+ (R07162, EC 1.3.1.38). Catalysed by mitochondrial enoyl-[acyl-carrier protein] reductase / trans-2-enoyl-CoA reductase: MECR.
(5) From the substrate of step 1: Butanoyl-CoA + Acetyl-CoA <=> 3-Oxohexanoyl-CoA. Reaction R01177 (ACAT1, ACAT2, ACAA2, HADHB, ACAA1), as in step 24 of module M00087.
(6) 3-Oxohexanoyl-CoA <=> (S)-Hydroxyhexanoyl-CoA. Reaction R04748 (HADH, EHHADH, HADHA), as in step 23 of module M00087.
(7) (S)-Hydroxyhexanoyl-CoA <=> trans-Hex-2-enoyl-CoA. Reaction R04749 (ECHS1, EHHADH, HADHA), as in step 22 of module M00087.
(8) trans-Hex-2-enoyl-CoA => Hexanoyl-CoA. trans-Hex-2-enoyl-CoA + NADPH + H+ <=> Hexanoyl-CoA + NADP+ (R06985, EC 1.3.1.38). Catalysed by mitochondrial enoyl-[acyl-carrier protein] reductase / trans-2-enoyl-CoA reductase: MECR.
(9) Hexanoyl-CoA + Acetyl-CoA <=> 3-Oxooctanoyl-CoA. Reaction R04747 (ACAA2, HADHB, ACAA1), as in step 20 of module M00087.
(10) 3-Oxooctanoyl-CoA <=> (S)-3-Hydroxyoctanoyl-CoA. Reaction R04745 (HADH, EHHADH, HADHA), as in step 19 of module M00087.
(11) (S)-3-Hydroxyoctanoyl-CoA <=> trans-Oct-2-enoyl-CoA. Reaction R04746 (ECHS1, EHHADH, HADHA), as in step 18 of module M00087.
(12) trans-Oct-2-enoyl-CoA => Octanoyl-CoA. Octanoyl-CoA + NADP+ <=> trans-Oct-2-enoyl-CoA + NADPH + H+ (R03776, EC 1.3.1.38). Catalysed by mitochondrial enoyl-[acyl-carrier protein] reductase / trans-2-enoyl-CoA reductase: MECR.
(13) Octanoyl-CoA + Acetyl-CoA <=> 3-Oxodecanoyl-CoA. Reaction R03778 (ACAA2, HADHB, ACAA1), as in step 16 of module M00087.
(14) 3-Oxodecanoyl-CoA <=> (S)-Hydroxydecanoyl-CoA. Reaction R04743 (HADH, EHHADH, HADHA), as in step 15 of module M00087.
(15) (S)-Hydroxydecanoyl-CoA <=> trans-Dec-2-enoyl-CoA. Reaction R04744 (ECHS1, EHHADH, HADHA), as in step 14 of module M00087.
(16) trans-Dec-2-enoyl-CoA => Decanoyl-CoA. Decanoyl-CoA + NADP+ <=> trans-Dec-2-enoyl-CoA + NADPH + H+ (R04753, EC 1.3.1.38). Catalysed by mitochondrial enoyl-[acyl-carrier protein] reductase / trans-2-enoyl-CoA reductase: MECR.
(17) Decanoyl-CoA + Acetyl-CoA <=> 3-Oxododecanoyl-CoA. Reaction R04742 (ACAA2, HADHB, ACAA1), as in step 12 of module M00087.
(18) 3-Oxododecanoyl-CoA <=> (S)-3-Hydroxydodecanoyl-CoA. Reaction R04741 (HADH, EHHADH, HADHA), as in step 11 of module M00087.
(19) (S)-3-Hydroxydodecanoyl-CoA <=> 2-trans-Dodecenoyl-CoA. Reaction R04170 (ECHS1, EHHADH, HADHA), as in step 10 of module M00087.
(20) 2-trans-Dodecenoyl-CoA => Lauroyl-CoA. Lauroyl-CoA + NADP+ <=> 2-trans-Dodecenoyl-CoA + NADPH + H+ (R03856, EC 1.3.1.38). Catalysed by mitochondrial enoyl-[acyl-carrier protein] reductase / trans-2-enoyl-CoA reductase: MECR.
(21) Lauroyl-CoA + Acetyl-CoA <=> 3-Oxotetradecanoyl-CoA. Reaction R03858 (ACAA2, HADHB, ACAA1), as in step 8 of module M00087.
(22) 3-Oxotetradecanoyl-CoA <=> (S)-3-Hydroxytetradecanoyl-CoA. Reaction R04739 (HADH, EHHADH, HADHA), as in step 7 of module M00087.
(23) (S)-3-Hydroxytetradecanoyl-CoA <=> trans-Tetradec-2-enoyl-CoA. Reaction R04740 (ECHS1, EHHADH, HADHA), as in step 6 of module M00087.
(24) trans-Tetradec-2-enoyl-CoA => Tetradecanoyl-CoA. Tetradecanoyl-CoA + NADP+ <=> trans-Tetradec-2-enoyl-CoA + NADPH + H+ (R03989, EC 1.3.1.38). Catalysed by mitochondrial enoyl-[acyl-carrier protein] reductase / trans-2-enoyl-CoA reductase: MECR.
(25) Tetradecanoyl-CoA + Acetyl-CoA <=> 3-Oxopalmitoyl-CoA. Reaction R03991 (ACAA2, HADHB, ACAA1), as in step 4 of module M00087.
(26) 3-Oxopalmitoyl-CoA <=> (S)-3-Hydroxyhexadecanoyl-CoA. Reaction R04737 (HADH, EHHADH, HADHA), as in step 3 of module M00087.
(27) (S)-3-Hydroxyhexadecanoyl-CoA <=> trans-Hexadec-2-enoyl-CoA. Reaction R04738 (ECHS1, EHHADH, HADHA), as in step 2 of module M00087.
(28) trans-Hexadec-2-enoyl-CoA => Palmitoyl-CoA. Palmitoyl-CoA + NADP+ <=> trans-Hexadec-2-enoyl-CoA + NADPH + H+ (R01278, EC 1.3.1.38). Catalysed by mitochondrial enoyl-[acyl-carrier protein] reductase / trans-2-enoyl-CoA reductase: MECR.

beta-Oxidation, peroxisome, VLCFA (module M00861, complete in this genome):
(1) (6Z,9Z,12Z,15Z,18Z,21Z)-Tetracosahexaenoyl-CoA => (2E,6Z,9Z,12Z,15Z,18Z,21Z)-Tetracosaheptaenoyl-CoA. (6Z,9Z,12Z,15Z,18Z,21Z)-Tetracosahexaenoyl-CoA + Oxygen <=> (2E,6Z,9Z,12Z,15Z,18Z,21Z)-Tetracosaheptaenoyl-CoA + Hydrogen peroxide (R07934, EC 1.3.3.6). Catalysed by acyl-CoA oxidase: ACOX1, ACOX3.
(2) (2E,6Z,9Z,12Z,15Z,18Z,21Z)-Tetracosaheptaenoyl-CoA => (3R,6Z,9Z,12Z,15Z,18Z,21Z)-3-Hydroxytetracosahexaenoyl-CoA. (3R,6Z,9Z,12Z,15Z,18Z,21Z)-3-Hydroxytetracosahexaenoyl-CoA <=> (2E,6Z,9Z,12Z,15Z,18Z,21Z)-Tetracosaheptaenoyl-CoA + H2O (R07935, EC 4.2.1.119). Catalysed by (3R)-3-hydroxyacyl-CoA dehydrogenase / 3a,7a,12a-trihydroxy-5b-cholest-24-enoyl-CoA hydratase / enoyl-CoA hydratase 2: HSD17B4 (102412917).
(3) (3R,6Z,9Z,12Z,15Z,18Z,21Z)-3-Hydroxytetracosahexaenoyl-CoA => (6Z,9Z,12Z,15Z,18Z,21Z)-3-Oxotetracosahexaenoyl-CoA. (3R,6Z,9Z,12Z,15Z,18Z,21Z)-3-Hydroxytetracosahexaenoyl-CoA + NAD+ <=> (6Z,9Z,12Z,15Z,18Z,21Z)-3-Oxotetracosahexaenoyl-CoA + NADH + H+ (R07936, EC 1.1.1.-). Catalysed by (3R)-3-hydroxyacyl-CoA dehydrogenase / 3a,7a,12a-trihydroxy-5b-cholest-24-enoyl-CoA hydratase / enoyl-CoA hydratase 2: HSD17B4.
(4) (6Z,9Z,12Z,15Z,18Z,21Z)-3-Oxotetracosahexaenoyl-CoA => (4Z,7Z,10Z,13Z,16Z,19Z)-Docosahexaenoyl-CoA. (4Z,7Z,10Z,13Z,16Z,19Z)-Docosahexaenoyl-CoA + Acetyl-CoA <=> CoA + (6Z,9Z,12Z,15Z,18Z,21Z)-3-Oxotetracosahexaenoyl-CoA (R07937, EC 2.3.1.16, 2.3.1.176). Catalysed by acetyl-CoA acyltransferase 1: ACAA1; sterol carrier protein 2: SCP2 (102409865).
(5) New starting compound: (6Z,9Z,12Z,15Z,18Z)-Tetracosapentaenoyl-CoA => (2E,6Z,9Z,12Z,15Z,18Z)-Tetracosahexaenoyl-CoA. (6Z,9Z,12Z,15Z,18Z)-Tetracosapentaenoyl-CoA + Oxygen <=> (2E,6Z,9Z,12Z,15Z,18Z)-Tetracosahexaenoyl-CoA + Hydrogen peroxide (R07950, EC 1.3.3.6). Catalysed by acyl-CoA oxidase: ACOX1, ACOX3.
(6) (2E,6Z,9Z,12Z,15Z,18Z)-Tetracosahexaenoyl-CoA => (3R,6Z,9Z,12Z,15Z,18Z)-3-Hydroxytetracosapentaenoyl-CoA. (3R,6Z,9Z,12Z,15Z,18Z)-3-Hydroxytetracosapentaenoyl-CoA <=> (2E,6Z,9Z,12Z,15Z,18Z)-Tetracosahexaenoyl-CoA + H2O (R07951, EC 4.2.1.119). Catalysed by (3R)-3-hydroxyacyl-CoA dehydrogenase / 3a,7a,12a-trihydroxy-5b-cholest-24-enoyl-CoA hydratase / enoyl-CoA hydratase 2: HSD17B4.
(7) (3R,6Z,9Z,12Z,15Z,18Z)-3-Hydroxytetracosapentaenoyl-CoA => (6Z,9Z,12Z,15Z,18Z)-3-Oxotetracosapentaenoyl-CoA. (3R,6Z,9Z,12Z,15Z,18Z)-3-Hydroxytetracosapentaenoyl-CoA + NAD+ <=> (6Z,9Z,12Z,15Z,18Z)-3-Oxotetracosapentaenoyl-CoA + NADH + H+ (R07952, EC 1.1.1.-). Catalysed by (3R)-3-hydroxyacyl-CoA dehydrogenase / 3a,7a,12a-trihydroxy-5b-cholest-24-enoyl-CoA hydratase / enoyl-CoA hydratase 2: HSD17B4.
(8) (6Z,9Z,12Z,15Z,18Z)-3-Oxotetracosapentaenoyl-CoA => (4Z,7Z,10Z,13Z,16Z)-Docosapentaenoyl-CoA. (4Z,7Z,10Z,13Z,16Z)-Docosapentaenoyl-CoA + Acetyl-CoA <=> CoA + (6Z,9Z,12Z,15Z,18Z)-3-Oxotetracosapentaenoyl-CoA (R07953, EC 2.3.1.16, 2.3.1.176). Catalysed by acetyl-CoA acyltransferase 1: ACAA1; sterol carrier protein 2: SCP2.

Fatty acid biosynthesis, initiation (module M00082, complete in this genome):
(1) Acetyl-CoA => Malonyl-CoA. ATP + Acetyl-CoA + HCO3- <=> ADP + Orthophosphate + Malonyl-CoA (R00742, EC 6.4.1.2). Catalysed by acetyl-CoA carboxylase / biotin carboxylase 1: ACACA (102415834).
(2) Malonyl-CoA => Malonyl-[acyl-carrier protein]. Malonyl-CoA + Acyl-carrier protein <=> CoA + Malonyl-[acyl-carrier protein] (R01626, EC 2.3.1.39, 2.3.1.85). Catalysed by [acyl-carrier-protein] S-malonyltransferase: MCAT (102389873); fatty acid synthase, animal type: FASN.
(3) From the substrate of step 1: Acetyl-CoA => Acetyl-[acyl-carrier protein]. Acetyl-CoA + Acyl-carrier protein <=> CoA + Acetyl-[acyl-carrier protein] (R01624, EC 2.3.1.85). Catalysed by fatty acid synthase, animal type: FASN.
(4) Acetyl-[acyl-carrier protein] + Malonyl-[acyl-carrier protein] => Acetoacetyl-[acp]. Reaction R04355 (FASN, OXSM), as in step 1 of module M00083.

Further reactions:
  Hexadecanoic acid => Palmitoyl-CoA. ATP + Hexadecanoic acid + CoA <=> AMP + Palmitoyl-CoA + Diphosphate (R01280, EC 6.2.1.3). Catalysed by long-chain-fatty-acid---CoA ligase: ACSL5 (102389907), ACSL6 (102400078), ACSL4 (102402977), ACSL3 (102410401), ACSL1 (102414095); long-chain-fatty-acid---CoA ligase: ACSBG1 (102389841), ACSBG2 (102413850).
  Hexadecanoyl-[acp] => Hexadecanoic acid. Hexadecanoyl-[acp] + H2O <=> Acyl-carrier protein + Hexadecanoic acid (R01706, EC 2.3.1.85). Catalysed by fatty acid synthase, animal type: FASN.
  Hexadecanoyl-[acp] => 3-Oxostearoyl-[acp]. Hexadecanoyl-[acp] + Malonyl-[acyl-carrier protein] <=> 3-Oxostearoyl-[acp] + Acyl-carrier protein + CO2 (R07762, EC 2.3.1.179, 2.3.1.199). Catalysed by 3-oxoacyl-[acyl-carrier-protein] synthase II: OXSM; elongation of very long chain fatty acids protein 6: ELOVL6 (102415342).
  Palmitoyl-CoA => Hexadecanoic acid. Palmitoyl-CoA + H2O <=> CoA + Hexadecanoic acid (R01274, EC 3.1.2.22). Catalysed by palmitoyl-protein thioesterase: PPT2 (102397627), PPT1 (102398714).
  Palmitoyl-CoA => 3-Oxostearoyl-CoA. Malonyl-CoA + Palmitoyl-CoA <=> 3-Oxostearoyl-CoA + CoA + CO2 (R07758, EC 2.3.1.199). Catalysed by elongation of very long chain fatty acids protein 6: ELOVL6.
  3-Oxostearoyl-CoA => 3-Hydroxyoctadecanoyl-CoA. 3-Oxostearoyl-CoA + NADPH + H+ <=> 3-Hydroxyoctadecanoyl-CoA + NADP+ (R07759, EC 1.1.1.330). Catalysed by 17beta-estradiol 17-dehydrogenase / very-long-chain 3-oxoacyl-CoA reductase: 102394606, HSD17B12 (102395741).
  3-Hydroxyoctadecanoyl-CoA => (2E)-Octadecenoyl-CoA. 3-Hydroxyoctadecanoyl-CoA <=> (2E)-Octadecenoyl-CoA + H2O (R07760, EC 4.2.1.134). Catalysed by very-long-chain (3R)-3-hydroxyacyl-CoA dehydratase: HACD3 (102391829), HACD4 (102403025), HACD2 (102405071), HACD1 (102415760).
  (2E)-Octadecenoyl-CoA => Stearoyl-CoA. (2E)-Octadecenoyl-CoA + NADPH + H+ <=> Stearoyl-CoA + NADP+ (R07761, EC 1.3.1.93). Catalysed by very-long-chain enoyl-CoA reductase: TECR (102397352).
  Links Stearoyl-CoA and Oleoyl-CoA. Stearoyl-CoA + 2 Ferrocytochrome b5 + Oxygen + 2 H+ <=> Oleoyl-CoA + 2 Ferricytochrome b5 + 2 H2O (R02222, EC 1.14.19.1). Catalysed by stearoyl-CoA desaturase (Delta-9 desaturase): SCD5 (102401159), SCD (102401664).
  Linoleoyl-CoA => gamma-Linolenoyl-CoA. Linoleoyl-CoA + 2 Ferrocytochrome b5 + Oxygen + 2 H+ <=> gamma-Linolenoyl-CoA + 2 Ferricytochrome b5 + 2 H2O (R03814, EC 1.14.19.3). Catalysed by acyl-CoA 6-desaturase (Delta-6 desaturase): FADS2 (102405983).
  (9Z,12Z,15Z)-Octadecatrienoyl-CoA => (6Z,9Z,12Z,15Z)-Octadecatetraenoyl-CoA. (9Z,12Z,15Z)-Octadecatrienoyl-CoA + 2 Ferrocytochrome b5 + Oxygen + 2 H+ <=> (6Z,9Z,12Z,15Z)-Octadecatetraenoyl-CoA + 2 Ferricytochrome b5 + 2 H2O (R07933, EC 1.14.19.3). Catalysed by acyl-CoA 6-desaturase (Delta-6 desaturase): FADS2.
  Oleoyl-CoA => (6Z,9Z)-Octadecadienoyl-CoA. Oleoyl-CoA + 2 Ferrocytochrome b5 + Oxygen + 2 H+ <=> (6Z,9Z)-Octadecadienoyl-CoA + 2 Ferricytochrome b5 + 2 H2O (R12167, EC 1.14.19.3). Catalysed by acyl-CoA 6-desaturase (Delta-6 desaturase): FADS2.
  L-Palmitoylcarnitine => Palmitoyl-CoA. Palmitoyl-CoA + L-Carnitine <=> CoA + L-Palmitoylcarnitine (R01923, EC 2.3.1.21). Catalysed by carnitine O-palmitoyltransferase 1, liver isoform: CPT1A (102399372); carnitine O-palmitoyltransferase 2: CPT2 (102411862); carnitine O-palmitoyltransferase 1, muscle isoform: CPT1B (102390030); carnitine O-palmitoyltransferase 1, brain isoform: CPT1C (102394789).
  (9Z,12Z,15Z,18Z,21Z)-Tetracosapentaenoyl-CoA => (6Z,9Z,12Z,15Z,18Z,21Z)-Tetracosahexaenoyl-CoA. (9Z,12Z,15Z,18Z,21Z)-Tetracosapentaenoyl-CoA + 2 Ferrocytochrome b5 + Oxygen + 2 H+ <=> (6Z,9Z,12Z,15Z,18Z,21Z)-Tetracosahexaenoyl-CoA + 2 Ferricytochrome b5 + 2 H2O (R11110, EC 1.14.19.3). Catalysed by acyl-CoA 6-desaturase (Delta-6 desaturase): FADS2.
  (9Z,12Z,15Z,18Z)-Tetracosatetraenoyl-CoA => (6Z,9Z,12Z,15Z,18Z)-Tetracosapentaenoyl-CoA. (9Z,12Z,15Z,18Z)-Tetracosatetraenoyl-CoA + 2 Ferrocytochrome b5 + Oxygen + 2 H+ <=> (6Z,9Z,12Z,15Z,18Z)-Tetracosapentaenoyl-CoA + 2 Ferricytochrome b5 + 2 H2O (R11111, EC 1.14.19.3). Catalysed by acyl-CoA 6-desaturase (Delta-6 desaturase): FADS2.
  Icosenoyl-CoA => (8Z,11Z)-Icosadienoyl-CoA. Icosenoyl-CoA + 2 Ferrocytochrome b5 + Oxygen + 2 H+ <=> (8Z,11Z)-Icosadienoyl-CoA + 2 Ferricytochrome b5 + 2 H2O (R12168, EC 1.14.19.3). Catalysed by acyl-CoA 6-desaturase (Delta-6 desaturase): FADS2.
  (8Z,11Z)-Icosadienoyl-CoA => (5Z,8Z,11Z)-Icosatrienoyl-CoA. (8Z,11Z)-Icosadienoyl-CoA + 2 Ferrocytochrome b5 + Oxygen + 2 H+ <=> (5Z,8Z,11Z)-Icosatrienoyl-CoA + 2 Ferricytochrome b5 + 2 H2O (R12169, EC 1.14.19.44). Catalysed by acyl-CoA (8-3)-desaturase (Delta-5 desaturase): FADS1 (102405648).
  (11Z,14Z,17Z)-Icosatrienoyl-CoA => (8Z,11Z,14Z,17Z)-Icosatetraenoyl-CoA. (11Z,14Z,17Z)-Icosatrienoyl-CoA + 2 Ferrocytochrome b5 + Oxygen + 2 H+ <=> (8Z,11Z,14Z,17Z)-Icosatetraenoyl-CoA + 2 Ferricytochrome b5 + 2 H2O (R12170, EC 1.14.19.3). Catalysed by acyl-CoA 6-desaturase (Delta-6 desaturase): FADS2.
  (8Z,11Z,14Z,17Z)-Icosatetraenoyl-CoA => (5Z,8Z,11Z,14Z,17Z)-Icosapentaenoyl-CoA. (8Z,11Z,14Z,17Z)-Icosatetraenoyl-CoA + 2 Ferrocytochrome b5 + Oxygen + 2 H+ <=> (5Z,8Z,11Z,14Z,17Z)-Icosapentaenoyl-CoA + 2 Ferricytochrome b5 + 2 H2O (R11060, EC 1.14.19.44). Catalysed by acyl-CoA (8-3)-desaturase (Delta-5 desaturase): FADS1.
  (11Z,14Z)-Icosadienoyl-CoA => 8,11,14-Eicosatrienoyl-CoA. (11Z,14Z)-Icosadienoyl-CoA + 2 Ferrocytochrome b5 + Oxygen + 2 H+ <=> 8,11,14-Eicosatrienoyl-CoA + 2 Ferricytochrome b5 + 2 H2O (R12171, EC 1.14.19.3). Catalysed by acyl-CoA 6-desaturase (Delta-6 desaturase): FADS2.
  8,11,14-Eicosatrienoyl-CoA => Arachidonyl-CoA. 8,11,14-Eicosatrienoyl-CoA + 2 Ferrocytochrome b5 + Oxygen + 2 H+ <=> Arachidonyl-CoA + 2 Ferricytochrome b5 + 2 H2O (R11059, EC 1.14.19.44). Catalysed by acyl-CoA (8-3)-desaturase (Delta-5 desaturase): FADS1.
  Malonate => Malonyl-CoA. ATP + Malonate + CoA <=> AMP + Diphosphate + Malonyl-CoA (R12300, EC 6.2.1.76, 6.2.1.-). Catalysed by malonyl-CoA/methylmalonyl-CoA synthetase: ACSF3 (102404462).

Other genes on the map:
  ELOVL2 (102403874): elongation of very long chain fatty acids protein 2 [K10205; EC 2.3.1.199]
  ELOVL5 (102389407): elongation of very long chain fatty acids protein 5 isoform X1 [K10244; EC 2.3.1.199]
  ELOVL1 (102410220): elongation of very long chain fatty acids protein 1 isoform X1 [K10247; EC 2.3.1.199]
  ELOVL3 (102391298): elongation of very long chain fatty acids protein 3 [K10248; EC 2.3.1.199]
  ELOVL4 (102398668): elongation of very long chain fatty acids protein 4 [K10249; EC 2.3.1.199]
  102414871: elongation of very long chain fatty acids protein 4-like isoform X1 [K10249; EC 2.3.1.199]
  ELOVL7 (102398097): elongation of very long chain fatty acids protein 7 isoform X1 [K10250; EC 2.3.1.199]

Modules complete in this genome:
  beta-Oxidation, acyl-CoA synthesis (M00086)
  Fatty acid elongation in endoplasmic reticulum (M00415)
  Fatty acid biosynthesis, initiation (M00082)
  Fatty acid biosynthesis, elongation (M00083)
  Fatty acid elongation in mitochondria (M00085)
  beta-Oxidation (M00087)
  beta-Oxidation, peroxisome, VLCFA (M00861)
